EMBL GEMs Neofamilia massiliensis SIT13: Murein Biosynthesis
Organism: Neofamilia massiliensis SIT13
3 reactions and 3 genes.
The model file names no subsystems; reactions are grouped by the subsystem or pathway that their identifiers have in BiGG, VMH, KEGG or MetaCyc, so a group may be only a fragment of its pathway.

1. Murein polymerizing transglycosylase (MPTG)
   2 Undecaprenyl-diphospho-N-acetylmuramoyl-(N-acetylglucosamine)-L-ala-D-glu-meso-2,6-diaminopimeloyl-D-ala-D-ala [cytosol] -> 2 H+ [cytosol] + 2 Undecaprenyl diphosphate [cytosol] + Two linked disacharide pentapeptide murein units (uncrosslinked, middle of chain) [periplasm]
   Genes: WP_054251886.1

2. Murein crosslinking transpeptidase 1A:(A2pm->D-ala) (periplasm) (MCTP1App)
   Two linked disacharide pentapeptide murein units (uncrosslinked, middle of chain) -> D-Alanine + Two disacharide linked murein units, pentapeptide crosslinked tetrapeptide (A2pm->D-ala) (middle of chain)  (periplasm)
   Genes: WP_054252023.1

3. Murein D,D-carboxypeptidase (murein5px4p) (periplasm) (MDDCP1pp), EC 3.4.16.4
   H2O + Two disacharide linked murein units, pentapeptide crosslinked tetrapeptide (A2pm->D-ala) (middle of chain) -> D-Alanine + Two disacharide linked murein units, tetrapeptide corsslinked tetrapeptide (A2pm->D-ala) (middle of chain)  (periplasm)
   Genes: WP_082380241.1